GCA_013393365.1 (dienerlab/2026_strain_course): starch biosynthesis
Organism: an organism or community that the file does not name
9 reactions and 3 genes.

reaction | equation | compartment | EC | gene rule | PMID
alpha-D-Glucose 1-phosphate 1,6-phosphomutase | Glucose-1-phosphate <-> D-glucose-6-phosphate | cytosol | 5.4.2.2 | AP022321_1_1503 | -
D-glucose-6-phosphate aldose-ketose-isomerase | D-glucose-6-phosphate <-> D-fructose-6-phosphate | cytosol | 5.3.1.9 | AP022321_1_1146 | -
beta-D-Glucose 6-phosphate ketol-isomerase | beta-D-Glucose 6-phosphate <-> D-fructose-6-phosphate | cytosol | 5.3.1.9 | AP022321_1_1146 | -
alpha-D-Glucose 6-phosphate ketol-isomerase | D-glucose-6-phosphate <-> beta-D-Glucose 6-phosphate | cytosol | 5.3.1.9 | AP022321_1_1146 | -
alpha-D-glucose 1,6-phosphomutase | Glucose-1-phosphate <-> beta-D-Glucose 6-phosphate | cytosol | 5.4.2.2 | AP022321_1_1503 | -
D-Ribose 1,5-phosphomutase | Ribose 1-phosphate <-> ribose-5-phosphate | cytosol | 5.4.2.2 | AP022321_1_1040 or AP022321_1_1503 | -
alpha-D-Hexose 1-phosphate 1,6-phosphomutase | alpha-D-Hexose 1-phosphate <-> alpha-D-Hexose 6-phosphate | cytosol | 5.4.2.2 | AP022321_1_1503 | -
D-Ribose 1,5-phosphomutase | Ribose 1-phosphate <-> alpha-D-Ribose 5-phosphate | cytosol | 5.4.2.2 | AP022321_1_1040 or AP022321_1_1503 | -
alpha-D-Glucose 6-phosphate ketol-isomerase | 6-O-phosphonato-alpha-D-glucopyranose <-> 6-O-phosphonato-beta-D-fructofuranose | cytosol | 5.3.1.9 | AP022321_1_1146 | -